Pentose phosphate pathway in Shewanella baltica
Subsystem of Shewanella_baltica_S14_bc11_testmultiplegenomes (TheMEMOLab/SalmonMicrobialGenomeAtlas_SMGA), a genome-scale metabolic model of Shewanella baltica. It holds 21 reactions and 18 genes.

- ATP + 2-deoxy-D-ribose -> 2-deoxy-D-ribose 5-phosphate(2-) + ADP + H+ in the cytosol. Deoxyribokinase (EC 2.7.1.15), encoded by Shewanella_baltica_S14_bc11__testmultiplegenomes.RAST.CDS.742.
- 2-deoxy-D-ribose 5-phosphate(2-) <-> Acetaldehyde + Glyceraldehyde 3-phosphate in the cytosol. 2-Deoxy-D-ribose-5-phosphate acetaldehyde-lyase, encoded by Shewanella_baltica_S14_bc11__testmultiplegenomes.RAST.CDS.3397 or Shewanella_baltica_S14_bc11__testmultiplegenomes.RAST.CDS.1107.
- 2-Dehydro-3-deoxy-D-gluconate 6-phosphate <-> Glyceraldehyde 3-phosphate + Pyruvate in the cytosol. 2-dehydro-3-deoxy-D-gluconate-6-phosphate, encoded by Shewanella_baltica_S14_bc11__testmultiplegenomes.RAST.CDS.2137.
- Glyceraldehyde 3-phosphate + Sedoheptulose 7-phosphate <-> D-Erythrose 4-phosphate + D-Fructose 6-phosphate in the cytosol. Transaldolase (EC 2.2.1.2), encoded by Shewanella_baltica_S14_bc11__testmultiplegenomes.RAST.CDS.3448.
- Sedoheptulose 1,7-bisphosphate <-> Dihydroxyacetone phosphate + D-Erythrose 4-phosphate in the cytosol. Sedoheptulose 1,7-bisphosphate D-glyceraldehyde-3-phosphate-lyase (EC 4.1.2, 4.1.2.13), encoded by Shewanella_baltica_S14_bc11__testmultiplegenomes.RAST.CDS.866.
- D-Erythrose 4-phosphate + D-xylulose 5-phosphate(2-) <-> D-Fructose 6-phosphate + Glyceraldehyde 3-phosphate in the cytosol. Transketolase (EC 2.2.1.1), encoded by Shewanella_baltica_S14_bc11__testmultiplegenomes.RAST.CDS.863.
- alpha-D-Ribose 5-phosphate + D-xylulose 5-phosphate(2-) <-> Glyceraldehyde 3-phosphate + Sedoheptulose 7-phosphate in the cytosol. Transketolase (EC 2.2.1.1), encoded by Shewanella_baltica_S14_bc11__testmultiplegenomes.RAST.CDS.863.
- 2-Deoxy-D-ribose 1-phosphate <-> 2-deoxy-D-ribose 5-phosphate(2-) in the cytosol. 2-Deoxy-D-Ribose 1-Phosphate 1, 5-Phosphomutase Ec:5.4.2.7, encoded by Shewanella_baltica_S14_bc11__testmultiplegenomes.RAST.CDS.1109.
- Gluconolactone + H2O <-> D-gluconate + H+ in the cytosol. D-Glucono-1,5-lactone lactonohydrolase, encoded by Shewanella_baltica_S14_bc11__testmultiplegenomes.RAST.CDS.3106.
- ATP + D-gluconate -> 6-Phospho-D-gluconate + ADP + H+ in the cytosol. gluconokinase (EC 2.7.1.12), encoded by Shewanella_baltica_S14_bc11__testmultiplegenomes.RAST.CDS.290.
- 6-Phospho-D-gluconate -> 2-Dehydro-3-deoxy-D-gluconate 6-phosphate + H2O in the cytosol. 6-phosphogluconate dehydratase (EC 4.2.1.12), encoded by Shewanella_baltica_S14_bc11__testmultiplegenomes.RAST.CDS.2136.
- 6-Phospho-D-gluconate + NADP+ -> CO2 + NADPH + D-ribulose 5-phosphate(2-) in the cytosol. Phosphogluconate Dehydrogenase (EC 1.1.1.351, 1.1.1.44), encoded by Shewanella_baltica_S14_bc11__testmultiplegenomes.RAST.CDS.1528 or Shewanella_baltica_S14_bc11__testmultiplegenomes.RAST.CDS.1528.
- D-ribulose 5-phosphate(2-) <-> D-xylulose 5-phosphate(2-) in the cytosol. Ribulose 5-Phosphate 3-Epimerase (EC 5.1.3.1), encoded by Shewanella_baltica_S14_bc11__testmultiplegenomes.RAST.CDS.269.
- phosphate + D-xylulose 5-phosphate(2-) -> Acetyl phosphate + Glyceraldehyde 3-phosphate + H2O in the cytosol. D-Xylulose 5-phosphate D-glyceraldehyde-3-phosphate-lyase, encoded by Shewanella_baltica_S14_bc11__testmultiplegenomes.RAST.CDS.3446.
- alpha-D-Ribose 5-phosphate <-> D-ribulose 5-phosphate(2-) in the cytosol. Ribose-5-Phosphate Isomerase (EC 5.3.1.6), encoded by Shewanella_baltica_S14_bc11__testmultiplegenomes.RAST.CDS.1029.
- 6-Phospho-D-gluconate + NAD+ -> CO2 + NADH + D-ribulose 5-phosphate(2-) in the cytosol. phosphogluconate dehydrogenase, NAD-dependent, encoded by Shewanella_baltica_S14_bc11__testmultiplegenomes.RAST.CDS.1528.
- D-Glucose 6-phosphate + NADP+ <-> 6-phospho-D-glucono-1,5-lactone + H+ + NADPH in the cytosol. Glucose 6-Phosphate Dehydrogenase (EC 1.1.1.363, 1.1.1.49), encoded by Shewanella_baltica_S14_bc11__testmultiplegenomes.RAST.CDS.2134.
- 6-phospho-D-glucono-1,5-lactone + H2O -> 6-Phospho-D-gluconate + H+ in the cytosol. 6-Phosphogluconolactonase (EC 3.1.1.31), encoded by Shewanella_baltica_S14_bc11__testmultiplegenomes.RAST.CDS.2135.
- alpha-D-Ribose 1-phosphate <-> alpha-D-Ribose 5-phosphate in the cytosol. Phosphopentomutase (EC 5.4.2, 5.4.2.2, 5.4.2.7), encoded by Shewanella_baltica_S14_bc11__testmultiplegenomes.RAST.CDS.1109.
- ATP + alpha-D-Ribose 5-phosphate <-> AMP + H+ + 5-Phospho-alpha-D-ribose 1-diphosphate in the cytosol. Phosphoribosylpyrophosphate Synthetase (EC 2.7.6.1), encoded by Shewanella_baltica_S14_bc11__testmultiplegenomes.RAST.CDS.772.
- ATP + D-ribose -> ADP + H+ + alpha-D-Ribose 5-phosphate in the cytosol. Ribokinase (EC 2.7.1.15), encoded by Shewanella_baltica_S14_bc11__testmultiplegenomes.RAST.CDS.742.